Riboflavin metabolism - Salmonella enterica subsp. arizonae
KEGG pathway ses00740
Organism: Salmonella enterica subsp. arizonae (Prokaryotes > Bacteria > Enterobacteria > Salmonella)
Genes are placed on KEGG's reference pathway by orthology. The organism may not use every step.
Class: Metabolism > Metabolism of cofactors and vitamins

Riboflavin biosynthesis, plants and bacteria, GTP => riboflavin/FMN/FAD (module M00125, complete in this genome):
1. GTP => 2,5-Diamino-6-(5-phospho-D-ribosylamino)pyrimidin-4(3H)-one. GTP + 4 H2O <=> Formate + 2,5-Diamino-6-(5-phospho-D-ribosylamino)pyrimidin-4(3H)-one + 2 Orthophosphate (R00425, EC 3.5.4.25). Catalysed by GTP cyclohydrolase II: SARI_01251.
2. 2,5-Diamino-6-(5-phospho-D-ribosylamino)pyrimidin-4(3H)-one => 5-Amino-6-(5'-phosphoribosylamino)uracil. 2,5-Diamino-6-(5-phospho-D-ribosylamino)pyrimidin-4(3H)-one + H2O <=> 5-Amino-6-(5'-phosphoribosylamino)uracil + Ammonia (R03459, EC 3.5.4.26). Catalysed by diaminohydroxyphosphoribosylaminopyrimidine deaminase / 5-amino-6-(5-phosphoribosylamino)uracil reductase: SARI_02510.
3. 5-Amino-6-(5'-phosphoribosylamino)uracil => 5-Amino-6-(5'-phospho-D-ribitylamino)uracil. 5-Amino-6-(5'-phospho-D-ribitylamino)uracil + NADP+ <=> 5-Amino-6-(5'-phosphoribosylamino)uracil + NADPH + H+ (R03458, EC 1.1.1.193). Catalysed by diaminohydroxyphosphoribosylaminopyrimidine deaminase / 5-amino-6-(5-phosphoribosylamino)uracil reductase: SARI_02510.
4. 5-Amino-6-(5'-phospho-D-ribitylamino)uracil => 5-Amino-6-(1-D-ribitylamino)uracil. 5-Amino-6-(5'-phospho-D-ribitylamino)uracil + H2O <=> 5-Amino-6-(1-D-ribitylamino)uracil + Orthophosphate (R07280, EC 3.1.3.104). Catalysed by FMN hydrolase / 5-amino-6-(5-phospho-D-ribitylamino)uracil phosphatase: SARI_02063; FMN hydrolase / 5-amino-6-(5-phospho-D-ribitylamino)uracil phosphatase: SARI_03707.
5. New starting compound: D-Ribulose 5-phosphate => L-3,4-Dihydroxybutan-2-one 4-phosphate. D-Ribulose 5-phosphate <=> L-3,4-Dihydroxybutan-2-one 4-phosphate + Formate (R07281, EC 4.1.99.12). Catalysed by 3,4-dihydroxy 2-butanone 4-phosphate synthase: SARI_04433.
6. 5-Amino-6-(1-D-ribitylamino)uracil + L-3,4-Dihydroxybutan-2-one 4-phosphate => 6,7-Dimethyl-8-(D-ribityl)lumazine. 5-Amino-6-(1-D-ribitylamino)uracil + L-3,4-Dihydroxybutan-2-one 4-phosphate <=> 6,7-Dimethyl-8-(D-ribityl)lumazine + 2 H2O + Orthophosphate (R04457, EC 2.5.1.78). Catalysed by 6,7-dimethyl-8-ribityllumazine synthase: SARI_02509.
7. 6,7-Dimethyl-8-(D-ribityl)lumazine => Riboflavin. 2 6,7-Dimethyl-8-(D-ribityl)lumazine <=> Riboflavin + 5-Amino-6-(1-D-ribitylamino)uracil (R00066, EC 2.5.1.9). Catalysed by riboflavin synthase: SARI_01556.
8. Riboflavin => FMN. ATP + Riboflavin <=> ADP + FMN (R00549, EC 2.7.1.26). Catalysed by riboflavin kinase / FMN adenylyltransferase: SARI_02949.
9. FMN => FAD. ATP + FMN <=> Diphosphate + FAD (R00161, EC 2.7.7.2). Catalysed by riboflavin kinase / FMN adenylyltransferase: SARI_02949.

Further reactions:
- FMN => Riboflavin. FMN + H2O <=> Riboflavin + Orthophosphate (R00548, EC 3.1.3.102, 3.1.3.2). Catalysed by acid phosphatase (class B): SARI_03429; FMN hydrolase / 5-amino-6-(5-phospho-D-ribitylamino)uracil phosphatase: SARI_02063; FMN hydrolase / 5-amino-6-(5-phospho-D-ribitylamino)uracil phosphatase: SARI_03707.
- Riboflavin => Reduced riboflavin. Reduced riboflavin + NADP+ <=> Riboflavin + NADPH + H+ (R05707, EC 1.5.1.41). Catalysed by NAD(P)H-flavin reductase: SARI_03678.
- FMN => Reduced FMN. Reduced FMN + NAD+ <=> FMN + NADH + H+ (R05705, EC 1.5.1.36, 1.5.1.41). Catalysed by flavin reductase (NADH): SARI_01905; NAD(P)H-flavin reductase: SARI_03678.
- Dimethylallyl phosphate + Reduced FMN => Prenylated FMNH2. Dimethylallyl phosphate + Reduced FMN <=> Prenylated FMNH2 + Orthophosphate (R11225, EC 2.5.1.129). Catalysed by flavin prenyltransferase: SARI_00036, SARI_00543.
- Riboflavin => Reduced riboflavin. Reduced riboflavin + NAD+ <=> Riboflavin + NADH + H+ (R09750, EC 1.5.1.36, 1.5.1.41). Catalysed by flavin reductase (NADH): SARI_01905; NAD(P)H-flavin reductase: SARI_03678.
- FAD => FADH2. FADH2 + NAD+ <=> FAD + NADH + H+ (R09748, EC 1.5.1.36). Catalysed by flavin reductase (NADH): SARI_01905.
- Dimethylallyl diphosphate => Dimethylallyl phosphate. Dimethylallyl diphosphate + H2O <=> Dimethylallyl phosphate + Orthophosphate (R12896, EC 3.6.1.-). Catalysed by ADP-ribose diphosphatase: SARI_04444; phosphatase NudJ: SARI_01755.
- Prenol => Dimethylallyl phosphate. Prenol + ATP <=> Dimethylallyl phosphate + ADP (R12897, EC 2.7.1.-). Catalysed by hydroxyethylthiazole kinase: SARI_00752.

Modules complete in this genome:
- Riboflavin biosynthesis, plants and bacteria, GTP => riboflavin/FMN/FAD (M00125)
